Pathway: Phenazine biosynthesis - Devosia sp. I507
KEGG pathway dei00405
Organism: Devosia sp. I507 (Prokaryotes > Bacteria > Alphaproteobacteria > Devosia)
Projected from a reference pathway through KEGG orthologs, so not all of it need apply to this organism.
Class: Metabolism > Biosynthesis of other secondary metabolites

## Reactions
(5S,6S)-6-Amino-5-hydroxycyclohexa-1,3-diene-1-carboxylate <=> (1R,6S)-6-Amino-5-oxocyclohex-2-ene-1-carboxylate (R09707, EC 5.3.3.17). Catalysed by trans-2,3-dihydro-3-hydroxyanthranilate isomerase: C4375_15040.
5-Methylphenazine-1-carboxylate => Pyocyanine. 5-Methylphenazine-1-carboxylate + NADH + Oxygen <=> Pyocyanine + NAD+ + CO2 + H2O (R11346, EC 1.14.13.218). Catalysed by 5-methylphenazine-1-carboxylate 1-monooxygenase: C4375_06665.
Chorismate => Anthranilate. Chorismate + L-Glutamine <=> Anthranilate + Pyruvate + L-Glutamate (R00986, EC 4.1.3.27). Catalysed by anthranilate synthase component I: trpE (C4375_17985); anthranilate synthase component II: C4375_17990.
Phenazine-1-carboxylate => 1-Hydroxyphenazine. Phenazine-1-carboxylate + NADH + Oxygen + H+ <=> 1-Hydroxyphenazine + NAD+ + CO2 + H2O (R11578, EC 1.14.13.218). Catalysed by 5-methylphenazine-1-carboxylate 1-monooxygenase: C4375_06665.
